Amino Sugar and Nucleotide Sugar Metabolism II (SMP0426603)

Organism: Aeromonas veronii B565
Category: Metabolite Pathway / Metabolic
Propagated by homology from SMP0000906

Summary:
The synthesis of amino sugars and nucleotide sugars starts with the phosphorylation of N-Acetylmuramic acid (MurNac) through its transport from the periplasmic space to the cytoplasm. Once in the cytoplasm, MurNac and water undergo a reversible reaction through a N-acetylmuramic acid 6-phosphate etherase, producing a D-lactic acid and N-Acetyl-D-Glucosamine 6-phosphate. This latter compound can also be introduced into the cytoplasm through a phosphorylating PTS permase in the inner membrane that allows for the transport of N-Acetyl-D-glucosamine from the periplasmic space. N-Acetyl-D-Glucosamine 6-phosphate can also be obtained from chitin dependent reactions. Chitin is hydrated through a bifunctional chitinase to produce chitobiose. This in turn gets hydrated by a beta-hexosaminidase to produce N-acetyl-D-glucosamine. The latter undergoes an atp dependent phosphorylation leading to the production of N-Acetyl-D-Glucosamine 6-phosphate. N-Acetyl-D-Glucosamine 6-phosphate is then be deacetylated in order to produce Glucosamine 6-phosphate through a N-acetylglucosamine-6-phosphate deacetylase. This compound can either be isomerized or deaminated into Beta-D-fructofuranose 6-phosphate through a glucosamine-fructose-6-phosphate aminotransferase and a glucosamine-6-phosphate deaminase respectively. Glucosamine 6-phosphate undergoes a reversible reaction to glucosamine 1 phosphate through a phosphoglucosamine mutase. This compound is then acetylated through a bifunctional protein glmU to produce a N-Acetyl glucosamine 1-phosphate. N-Acetyl glucosamine 1-phosphate enters the nucleotide sugar synthesis by reacting with UTP and hydrogen ion through a bifunctional protein glmU releasing pyrophosphate and a Uridine diphosphate-N-acetylglucosamine.This compound can either be isomerized into a UDP-N-acetyl-D-mannosamine or undergo a reaction with phosphoenolpyruvic acid through UDP-N-acetylglucosamine 1-carboxyvinyltransferase releasing a phosphate and a UDP-N-Acetyl-alpha-D-glucosamine-enolpyruvate. UDP-N-acetyl-D-mannosamine undergoes a NAD dependent dehydrogenation through a UDP-N-acetyl-D-mannosamine dehydrogenase, releasing NADH, a hydrogen ion and a UDP-N-Acetyl-alpha-D-mannosaminuronate, This compound is then used in the production of enterobacterial common antigens. UDP-N-Acetyl-alpha-D-glucosamine-enolpyruvate is reduced through a NADPH dependent UDP-N-acetylenolpyruvoylglucosamine reductase, releasing a NADP and a UDP-N-acetyl-alpha-D-muramate. This compound is involved in the D-glutamine and D-glutamate metabolism.